outputA (diCenzo-GC/Tn-Core): Pentose phosphate pathway
Organism: an organism or community that the file does not name
18 reactions and 30 genes.
The model file names no subsystems; reactions are grouped by the subsystem or pathway that their identifiers have in BiGG, VMH, KEGG or MetaCyc, so a group may be only a fragment of its pathway.

- deoxyribose-1-phosphate <=> deoxyribose-5-phosphate in the cytosol. 2-Deoxy-D-ribose 1-phosphate 1,5-phosphomutase (EC 5.4.2.7), encoded by smc04119.
- deoxyribose-5-phosphate <=> Acetaldehyde + Glyceraldehyde3-phosphate in the cytosol. 2-Deoxy-D-ribose-5-phosphate acetaldehyde-lyase (EC 4.1.2.4), encoded by smc02333 or smb21300.
- Glyceraldehyde3-phosphate + Sedoheptulose7-phosphate <=> D-Xylulose5-phosphate + ribose-5-phosphate in the cytosol. Sedoheptulose-7-phosphate:D-glyceraldehyde-3-phosphate (EC 2.2.1.1), encoded by (smc03978 or smb20200 or smc02342) or smc00269 or smc00270.
- ATP + D-Ribose <=> ADP + ribose-5-phosphate in the cytosol. ATP:D-ribose 5-phosphotransferase (EC 2.7.1.15), encoded by smc01103.
- ATP + ribose-5-phosphate <=> AMP + PRPP in the cytosol. ATP:D-ribose-5-phosphate pyrophosphotransferase (EC 2.7.6.1), encoded by smc02686.
- ribose-5-phosphate <=> D-Ribulose5-phosphate in the cytosol. D-Ribose-5-phosphate ketol-isomerase (EC 5.3.1.6), encoded by (smc01613 or smb20371) or smc00152.
- D-Ribulose5-phosphate <=> D-Xylulose5-phosphate in the cytosol. D-Ribulose-5-phosphate 3-epimerase (EC 5.1.3.1), encoded by smc00511 or smb20195.
- H+ + D-Xylulose5-phosphate + Phosphate => Acetylphosphate + H2O + Glyceraldehyde3-phosphate in the cytosol. D-Xylulose 5-phosphate D-glyceraldehyde-3-phosphate-lyase (EC 4.1.2.22, 4.1.2.9), encoded by sma1084 or smc04146.
- Glyceraldehyde3-phosphate + Sedoheptulose7-phosphate <=> D-fructose-6-phosphate + D-Erythrose4-phosphate in the cytosol. Sedoheptulose-7-phosphate:D-glyceraldehyde-3-phosphate (EC 2.2.1.2), encoded by smc02495.
- 2-Keto-3-deoxy-6-phosphogluconate <=> Glyceraldehyde3-phosphate + Pyruvate in the cytosol. 2-dehydro-3-deoxy-D-gluconate-6-phosphate (EC 4.1.2.-, 4.1.2.14), encoded by smc02043 or smc03153.
- Ribose 1-phosphate <=> ribose-5-phosphate in the cytosol. D-Ribose 1,5-phosphomutase (EC 5.4.2.2, 5.4.2.7), encoded by smc04119.
- NADP + beta-D-Glucose 6-phosphate <=> H+ + NADPH + 6-phospho-D-glucono-1-5-lactone in the cytosol. beta-D-Glucose-6-phosphate:NADP+ 1-oxoreductase (EC 1.1.1.49), encoded by smc03070.
- H2O + 6-phospho-D-glucono-1-5-lactone => H+ + 6-Phospho-D-gluconate in the cytosol. 6-Phospho-D-glucono-1,5-lactone lactonohydrolase (EC 3.1.1.31), encoded by smc03069.
- 6-Phospho-D-gluconate => H2O + 2-Keto-3-deoxy-6-phosphogluconate in the cytosol. 6-Phospho-D-gluconate hydro-lyase (EC 4.2.1.12), encoded by smc03068 or sma0235.
- ATP + 2-keto-3-deoxygluconate <=> ADP + 2-Keto-3-deoxy-6-phosphogluconate in the cytosol. ATP:2-dehydro-3-deoxy-D-gluconate 6-phosphotransferase (EC 2.7.1.178, 2.7.1.45), encoded by smc01531.
- NADP + 6-Phospho-D-gluconate => CO2 + NADPH + D-Ribulose5-phosphate in the cytosol. 6-Phospho-D-gluconate:NADP+ 2-oxidoreductase (decarboxylating) (EC 1.1.1.351, 1.1.1.44), encoded by smc04262.
- ATP + GLCN <=> ADP + 6-Phospho-D-gluconate in the cytosol. ATP:D-Gluconate 6-phosphotransferase (EC 2.7.1.12), encoded by smb21119 or smb21355.
- GLCN => H2O + 2-keto-3-deoxygluconate in the cytosol. D-gluconate hydro-lyase (EC 4.2.1.140, 4.2.1.39), encoded by sma0064 or smb20510.

Genes: smc03978, smb20200, smc02342, smc00269, smc00270, smc02495, smc00511, smb20195, smc04119, smc03070, smc03068, sma0235, smc01103, smc02043, smc03153, smc01531, sma0064, smb20510, sma1084, smc04146, smc02686, smc01613, smb20371, smc00152, smc02333, smb21300, smc04262, smb21119, smb21355, smc03069